carveme_model (C-CoMP-STC/GEM-mit1002): Glycerophospholipid metabolism
Organism: an organism or community that the file does not name
65 reactions and 3 genes.
The model file names no subsystems; reactions are grouped by the subsystem or pathway that their identifiers have in BiGG, VMH, KEGG or MetaCyc, so a group may be only a fragment of its pathway.

1. 2-acyl-glycerophospho-ethanolamine acyltransferase (n-C12:0)
   2-Acyl-sn-glycero-3-phosphoethanolamine (n-C12:0) + ATP + Dodecanoate (n-C12:0) → AMP + Phosphatidylethanolamine (didodecanoyl, n-C12:0) + Diphosphate  (cytosol)
   MetaNetX MNXR94757

2. 2-acyl-glycerophospho-ethanolamine acyltransferase (n-C14:1)
   2-Acyl-sn-glycero-3-phosphoethanolamine (n-C14:1) + ATP + Tetradecenoate (n-C14:1) → AMP + Phosphatidylethanolamine (ditetradec-7-enoyl, n-C14:1) + Diphosphate  (cytosol)
   MetaNetX MNXR94759

3. 2-acyl-glycerophospho-ethanolamine acyltransferase (n-C16:1)
   2-Acyl-sn-glycero-3-phosphoethanolamine (n-C16:1) + ATP + Hexadecenoate (n-C16:1) → AMP + Phosphatidylethanolamine (dihexadec-9enoyl, n-C16:1) + Diphosphate  (cytosol)
   MetaNetX MNXR94761

4. 2-acyl-glycerophospho-glycerol acyltransferase (n-C16:0)
   2-Acyl-sn-glycero-3-phosphoglycerol (n-C16:0) + ATP + Hexadecanoate (n-C16:0) → AMP + Phosphatidylglycerol (dihexadecanoyl, n-C16:0) + Diphosphate  (cytosol)
   MetaNetX MNXR94774

5. 2-acyl-glycerophospho-glycerol acyltransferase (n-C18:1)
   2-Acyl-sn-glycero-3-phosphoglycerol (n-C18:1) + ATP + Octadecenoate (n-C18:1) → AMP + Phosphatidylglycerol (dioctadec-11-enoyl, n-C18:1) + Diphosphate  (cytosol)
   MetaNetX MNXR94777

6. Diacylglycerol kinase (n-C12:0)
   1,2-Diacyl-sn-glycerol (didodecanoyl, n-C12:0) + ATP → ADP + H+ + 1,2-didodecanoyl-sn-glycerol 3-phosphate  (cytosol)
   MetaNetX MNXR97091

7. CDP-diacylglycerol synthetase (n-C12:0), EC 2.7.7.41
   CTP + H+ + 1,2-didodecanoyl-sn-glycerol 3-phosphate → CDP-1,2-didodecanoylglycerol + Diphosphate  (cytosol)
   Genes: anvio_prot_seqs_983
   MetaNetX MNXR97154

8. Phosphatidylglycerol synthase (n-C12:0), EC 2.7.8.5
   CDP-1,2-didodecanoylglycerol + Glycerol 3-phosphate → CMP + H+ + Phosphatidylglycerophosphate (didodecanoyl, n-C12:0)  (cytosol)
   Genes: anvio_prot_seqs_2069
   MetaNetX MNXR102589

9. Phosphatidylglycerol phosphate phosphatase (n-C14:0), EC 3.1.3.27
   H2O + Phosphatidylglycerophosphate (didodecanoyl, n-C12:0) → Phosphatidylglycerol (didodecanoyl, n-C12:0) + Phosphate  (cytosol)
   Genes: anvio_prot_seqs_2604
   MetaNetX MNXR102560

10. Diacylglycerol kinase (n-C14:0)
   1,2-Diacyl-sn-glycerol (ditetradecanoyl, n-C14:0) + ATP → ADP + H+ + 1,2-ditetradecanoyl-sn-glycerol 3-phosphate  (cytosol)
   MetaNetX MNXR97092

11. CDP-diacylglycerol synthetase (n-C14:0), EC 2.7.7.41
   CTP + H+ + 1,2-ditetradecanoyl-sn-glycerol 3-phosphate → CDP-1,2-ditetradecanoylglycerol + Diphosphate  (cytosol)
   Genes: anvio_prot_seqs_983
   MetaNetX MNXR97155

12. Phosphatidylglycerol synthase (n-C14:0)
   CDP-1,2-ditetradecanoylglycerol + Glycerol 3-phosphate → CMP + H+ + Phosphatidylglycerophosphate (ditetradecanoyl, n-C14:0)  (cytosol)
   Genes: anvio_prot_seqs_2069
   MetaNetX MNXR102590

13. Phosphatidylglycerol phosphate phosphatase (n-C14:0)
   H2O + Phosphatidylglycerophosphate (ditetradecanoyl, n-C14:0) → Phosphatidylglycerol (ditetradecanoyl, n-C14:0) + Phosphate  (cytosol)
   Genes: anvio_prot_seqs_2604
   MetaNetX MNXR102561

14. Diacylglycerol kinase (n-C14:1)
   1,2-Diacyl-sn-glycerol (ditetradec-7-enoyl, n-C14:1) + ATP → ADP + H+ + 1,2-ditetradec-7-enoyl-sn-glycerol 3-phosphate  (cytosol)
   MetaNetX MNXR97093

15. CDP-diacylglycerol synthetase (n-C14:1), EC 2.7.7.41
   CTP + H+ + 1,2-ditetradec-7-enoyl-sn-glycerol 3-phosphate → CDP-1,2-ditetradec-7-enoylglycerol + Diphosphate  (cytosol)
   Genes: anvio_prot_seqs_983
   MetaNetX MNXR97156

16. Phosphatidylglycerol synthase (n-C14:1)
   CDP-1,2-ditetradec-7-enoylglycerol + Glycerol 3-phosphate → CMP + H+ + Phosphatidylglycerophosphate (ditetradec-7-enoyl, n-C14:1)  (cytosol)
   Genes: anvio_prot_seqs_2069
   MetaNetX MNXR102591

17. Phosphatidylglycerol phosphate phosphatase (n-C14:1)
   H2O + Phosphatidylglycerophosphate (ditetradec-7-enoyl, n-C14:1) → Phosphatidylglycerol (ditetradec-7-enoyl, n-C14:1) + Phosphate  (cytosol)
   Genes: anvio_prot_seqs_2604
   MetaNetX MNXR102562

18. Diacylglycerol kinase (n-C16:0), EC 2.7.1.107
   1,2-Diacyl-sn-glycerol (dihexadecanoyl, n-C16:0) + ATP → ADP + H+ + 1,2-dihexadecanoyl-sn-glycerol 3-phosphate  (cytosol)
   MetaNetX MNXR97094

19. CDP-diacylglycerol synthetase (n-C16:0), EC 2.7.7.41
   CTP + H+ + 1,2-dihexadecanoyl-sn-glycerol 3-phosphate → CDP-1,2-dihexadecanoylglycerol + Diphosphate  (cytosol)
   Genes: anvio_prot_seqs_983
   MetaNetX MNXR97157

20. Phosphatidylglycerol synthase (n-C16:0), EC 2.7.8.5
   CDP-1,2-dihexadecanoylglycerol + Glycerol 3-phosphate → CMP + H+ + Phosphatidylglycerophosphate (dihexadecanoyl, n-C16:0)  (cytosol)
   Genes: anvio_prot_seqs_2069
   MetaNetX MNXR102592

21. Phosphatidylglycerol phosphate phosphatase (n-C16:0), EC 3.1.3.27
   H2O + Phosphatidylglycerophosphate (dihexadecanoyl, n-C16:0) → Phosphatidylglycerol (dihexadecanoyl, n-C16:0) + Phosphate  (cytosol)
   Genes: anvio_prot_seqs_2604
   MetaNetX MNXR102563

22. Diacylglycerol kinase (n-C16:1)
   1,2-Diacyl-sn-glycerol (dihexadec-9-enoyl, n-C16:1) + ATP → ADP + H+ + 1,2-dihexadec-9-enoyl-sn-glycerol 3-phosphate  (cytosol)
   MetaNetX MNXR97097

23. CDP-diacylglycerol synthetase (n-C16:1), EC 2.7.7.41
   CTP + H+ + 1,2-dihexadec-9-enoyl-sn-glycerol 3-phosphate → CDP-1,2-dihexadec-9-enoylglycerol + Diphosphate  (cytosol)
   Genes: anvio_prot_seqs_983
   MetaNetX MNXR97159

24. Phosphatidylglycerol synthase (n-C16:1), EC 2.7.8.5
   CDP-1,2-dihexadec-9-enoylglycerol + Glycerol 3-phosphate → CMP + H+ + Phosphatidylglycerophosphate (dihexadec-9-enoyl, n-C16:1)  (cytosol)
   Genes: anvio_prot_seqs_2069
   MetaNetX MNXR102594

25. Phosphatidylglycerol phosphate phosphatase (n-C16:1), EC 3.1.3.27
   H2O + Phosphatidylglycerophosphate (dihexadec-9-enoyl, n-C16:1) → Phosphatidylglycerol (dihexadec-9-enoyl, n-C16:1) + Phosphate  (cytosol)
   Genes: anvio_prot_seqs_2604
   MetaNetX MNXR102565

26. Diacylglycerol kinase (n-C18:0)
   1,2-Diacyl-sn-glycerol (dioctadecanoyl, n-C18:0) + ATP → ADP + H+ + 1,2-dioctadecanoyl-sn-glycerol 3-phosphate  (cytosol)
   MetaNetX MNXR97098

27. CDP-diacylglycerol synthetase (n-C18:0), EC 2.7.7.41
   CTP + H+ + 1,2-dioctadecanoyl-sn-glycerol 3-phosphate → CDP-1,2-dioctadecanoylglycerol + Diphosphate  (cytosol)
   Genes: anvio_prot_seqs_983
   MetaNetX MNXR97160

28. Phosphatidylglycerol synthase (n-C18:0), EC 2.7.8.5
   CDP-1,2-dioctadecanoylglycerol + Glycerol 3-phosphate → CMP + H+ + Phosphatidylglycerophosphate (dioctadecanoyl, n-C18:0)  (cytosol)
   Genes: anvio_prot_seqs_2069
   MetaNetX MNXR102595

29. Phosphatidylglycerol phosphate phosphatase (n-C18:0), EC 3.1.3.27
   H2O + Phosphatidylglycerophosphate (dioctadecanoyl, n-C18:0) → Phosphatidylglycerol (dioctadecanoyl, n-C18:0) + Phosphate  (cytosol)
   Genes: anvio_prot_seqs_2604
   MetaNetX MNXR102566

30. Diacylglycerol kinase (n-C18:1)
   1,2-Diacyl-sn-glycerol (dioctadec-11-enoyl, n-C18:1) + ATP → ADP + H+ + 1,2-dioctadec-11-enoyl-sn-glycerol 3-phosphate  (cytosol)
   MetaNetX MNXR97100

31. CDP-diacylglycerol synthetase (n-C18:1), EC 2.7.7.41
   CTP + H+ + 1,2-dioctadec-11-enoyl-sn-glycerol 3-phosphate → CDP-1,2-dioctadec-11-enoylglycerol + Diphosphate  (cytosol)
   Genes: anvio_prot_seqs_983
   MetaNetX MNXR97161

32. Phosphatidylglycerol synthase (n-C18:1), EC 2.7.8.5
   CDP-1,2-dioctadec-11-enoylglycerol + Glycerol 3-phosphate → CMP + H+ + Phosphatidylglycerophosphate (dioctadec-11-enoyl, n-C18:1)  (cytosol)
   Genes: anvio_prot_seqs_2069
   MetaNetX MNXR102596

33. Phosphatidylglycerol phosphate phosphatase (n-C18:1), EC 3.1.3.27
   H2O + Phosphatidylglycerophosphate (dioctadec-11-enoyl, n-C18:1) → Phosphatidylglycerol (dioctadec-11-enoyl, n-C18:1) + Phosphate  (cytosol)
   Genes: anvio_prot_seqs_2604
   MetaNetX MNXR102567

34. Phosphatidylglycerol phosphate phosphatase (periplasm, n-C14:0), EC 3.1.3.27
   H2O + Phosphatidylglycerophosphate (didodecanoyl, n-C12:0) → Phosphatidylglycerol (didodecanoyl, n-C12:0) + Phosphate  (periplasm)
   Genes: anvio_prot_seqs_2604
   MetaNetX MNXR102560

35. Cardiolipin synthase (periplasmic, n-C12:0)
   2 Phosphatidylglycerol (didodecanoyl, n-C12:0) ⇌ Cardiolipin (tetradodecanoyl, n-C12:0) + Glycerol  (periplasm)
   MetaNetX MNXR96781

36. Cardiolipin hydrolase (periplasm, n-C12:0)
   Cardiolipin (tetradodecanoyl, n-C12:0) + H2O → H+ + 1,2-didodecanoyl-sn-glycerol 3-phosphate + Phosphatidylglycerol (didodecanoyl, n-C12:0)  (periplasm)
   MetaNetX MNXR96774

37. Phosphatidate phosphatase (periplasmic, n-C12:0)
   H2O + 1,2-didodecanoyl-sn-glycerol 3-phosphate → 1,2-Diacyl-sn-glycerol (didodecanoyl, n-C12:0) + Phosphate  (periplasm)
   MetaNetX MNXR102347

38. Cardiolipin synthase (periplasmic, n-C14:0)
   2 Phosphatidylglycerol (ditetradecanoyl, n-C14:0) ⇌ Cardiolipin (tetratetradecanoyl, n-C14:0) + Glycerol  (periplasm)
   MetaNetX MNXR96782

39. Cardiolipin hydrolase (periplasm, n-C14:0)
   Cardiolipin (tetratetradecanoyl, n-C14:0) + H2O → H+ + 1,2-ditetradecanoyl-sn-glycerol 3-phosphate + Phosphatidylglycerol (ditetradecanoyl, n-C14:0)  (periplasm)
   MetaNetX MNXR96775

40. Phosphatidate phosphatase (periplasmic, n-C14:0)
   H2O + 1,2-ditetradecanoyl-sn-glycerol 3-phosphate → 1,2-Diacyl-sn-glycerol (ditetradecanoyl, n-C14:0) + Phosphate  (periplasm)
   MetaNetX MNXR102348

41. Cardiolipin synthase (periplasmic, n-C14:1)
   2 Phosphatidylglycerol (ditetradec-7-enoyl, n-C14:1) ⇌ Cardiolipin (tetratetradec-7-enoyl, n-C14:1) + Glycerol  (periplasm)
   MetaNetX MNXR96783

42. Cardiolipin hydrolase (periplasm, n-C14:1)
   Cardiolipin (tetratetradec-7-enoyl, n-C14:1) + H2O → H+ + 1,2-ditetradec-7-enoyl-sn-glycerol 3-phosphate + Phosphatidylglycerol (ditetradec-7-enoyl, n-C14:1)  (periplasm)
   MetaNetX MNXR96776

43. Phosphatidate phosphatase (periplasmic, n-C14:1)
   H2O + 1,2-ditetradec-7-enoyl-sn-glycerol 3-phosphate → 1,2-Diacyl-sn-glycerol (ditetradec-7-enoyl, n-C14:1) + Phosphate  (periplasm)
   MetaNetX MNXR102349

44. Cardiolipin synthase (periplasmic, n-C16:0)
   2 Phosphatidylglycerol (dihexadecanoyl, n-C16:0) ⇌ Cardiolipin (tetrahexadecanoyl, n-C16:0) + Glycerol  (periplasm)
   MetaNetX MNXR96784

45. Cardiolipin hydrolase (periplasm, n-C16:0)
   Cardiolipin (tetrahexadecanoyl, n-C16:0) + H2O → H+ + 1,2-dihexadecanoyl-sn-glycerol 3-phosphate + Phosphatidylglycerol (dihexadecanoyl, n-C16:0)  (periplasm)
   MetaNetX MNXR96777

46. Phosphatidate phosphatase (periplasmic, n-C16:0), EC 3.1.3.4
   H2O + 1,2-dihexadecanoyl-sn-glycerol 3-phosphate → 1,2-Diacyl-sn-glycerol (dihexadecanoyl, n-C16:0) + Phosphate  (periplasm)
   MetaNetX MNXR102350

47. Phospholipase A1 (phosphatidylglycerol, n-C16:0) (periplasm)
   H2O + Phosphatidylglycerol (dihexadecanoyl, n-C16:0) → 2-Acyl-sn-glycero-3-phosphoglycerol (n-C16:0) + H+ + Hexadecanoate (n-C16:0)  (periplasm)
   MetaNetX MNXR102984

48. Cardiolipin synthase (periplasmic, n-C16:1)
   2 Phosphatidylglycerol (dihexadec-9-enoyl, n-C16:1) ⇌ Cardiolipin (tetrahexadec-9-enoyl, n-C16:1) + Glycerol  (periplasm)
   MetaNetX MNXR96786

49. Cardiolipin hydrolase (periplasm, n-C16:1)
   Cardiolipin (tetrahexadec-9-enoyl, n-C16:1) + H2O → H+ + 1,2-dihexadec-9-enoyl-sn-glycerol 3-phosphate + Phosphatidylglycerol (dihexadec-9-enoyl, n-C16:1)  (periplasm)
   MetaNetX MNXR96778

50. Phosphatidate phosphatase (periplasmic, n-C16:1)
   H2O + 1,2-dihexadec-9-enoyl-sn-glycerol 3-phosphate → 1,2-Diacyl-sn-glycerol (dihexadec-9-enoyl, n-C16:1) + Phosphate  (periplasm)
   MetaNetX MNXR102353

51. Cardiolipin synthase (periplasmic, n-C18:0)
   2 Phosphatidylglycerol (dioctadecanoyl, n-C18:0) ⇌ Cardiolipin (tetraoctadecanoyl, n-C18:0) + Glycerol  (periplasm)
   MetaNetX MNXR96787

52. Cardiolipin hydrolase (periplasm, n-C18:0)
   Cardiolipin (tetraoctadecanoyl, n-C18:0) + H2O → H+ + 1,2-dioctadecanoyl-sn-glycerol 3-phosphate + Phosphatidylglycerol (dioctadecanoyl, n-C18:0)  (periplasm)
   MetaNetX MNXR96779

53. Phosphatidate phosphatase (periplasmic, n-C18:0)
   H2O + 1,2-dioctadecanoyl-sn-glycerol 3-phosphate → 1,2-Diacyl-sn-glycerol (dioctadecanoyl, n-C18:0) + Phosphate  (periplasm)
   MetaNetX MNXR102354

54. Cardiolipin synthase (periplasmic, n-C18:1)
   2 Phosphatidylglycerol (dioctadec-11-enoyl, n-C18:1) ⇌ Cardiolipin (tetraoctadec-11-enoyl, n-C18:1) + Glycerol  (periplasm)
   MetaNetX MNXR96788

55. Cardiolipin hydrolase (periplasm, n-C18:1)
   Cardiolipin (tetraoctadec-11-enoyl, n-C18:1) + H2O → H+ + 1,2-dioctadec-11-enoyl-sn-glycerol 3-phosphate + Phosphatidylglycerol (dioctadec-11-enoyl, n-C18:1)  (periplasm)
   MetaNetX MNXR96780

56. Phosphatidate phosphatase (periplasmic, n-C18:1)
   H2O + 1,2-dioctadec-11-enoyl-sn-glycerol 3-phosphate → 1,2-Diacyl-sn-glycerol (dioctadec-11-enoyl, n-C18:1) + Phosphate  (periplasm)
   MetaNetX MNXR102356

57. Phospholipase A1 (phosphatidylglycerol, n-C18:1) (periplasm)
   H2O + Phosphatidylglycerol (dioctadec-11-enoyl, n-C18:1) → 2-Acyl-sn-glycero-3-phosphoglycerol (n-C18:1) + H+ + Octadecenoate (n-C18:1)  (periplasm)
   MetaNetX MNXR102987

58. Phosphatidylglycerol phosphate phosphatase (periplasm, n-C14:0)
   H2O + Phosphatidylglycerophosphate (ditetradecanoyl, n-C14:0) → Phosphatidylglycerol (ditetradecanoyl, n-C14:0) + Phosphate  (periplasm)
   Genes: anvio_prot_seqs_2604
   MetaNetX MNXR102561

59. Phosphatidylglycerol phosphate phosphatase (periplasm, n-C14:1)
   H2O + Phosphatidylglycerophosphate (ditetradec-7-enoyl, n-C14:1) → Phosphatidylglycerol (ditetradec-7-enoyl, n-C14:1) + Phosphate  (periplasm)
   Genes: anvio_prot_seqs_2604
   MetaNetX MNXR102562

60. Phosphatidylglycerol phosphate phosphatase (periplasm, n-C16:0), EC 3.1.3.27
   H2O + Phosphatidylglycerophosphate (dihexadecanoyl, n-C16:0) → Phosphatidylglycerol (dihexadecanoyl, n-C16:0) + Phosphate  (periplasm)
   Genes: anvio_prot_seqs_2604
   MetaNetX MNXR102563

61. Phosphatidylglycerol phosphate phosphatase (periplasm, n-C16:1), EC 3.1.3.27
   H2O + Phosphatidylglycerophosphate (dihexadec-9-enoyl, n-C16:1) → Phosphatidylglycerol (dihexadec-9-enoyl, n-C16:1) + Phosphate  (periplasm)
   Genes: anvio_prot_seqs_2604
   MetaNetX MNXR102565

62. Phosphatidylglycerol phosphate phosphatase (periplasm, n-C18:0), EC 3.1.3.27
   H2O + Phosphatidylglycerophosphate (dioctadecanoyl, n-C18:0) → Phosphatidylglycerol (dioctadecanoyl, n-C18:0) + Phosphate  (periplasm)
   Genes: anvio_prot_seqs_2604
   MetaNetX MNXR102566

63. Phospholipase A1 (phosphatidylethanolamine, n-C12:0) (periplasm)
   H2O + Phosphatidylethanolamine (didodecanoyl, n-C12:0) → 2-Acyl-sn-glycero-3-phosphoethanolamine (n-C12:0) + Dodecanoate (n-C12:0) + H+  (periplasm)
   MetaNetX MNXR102974

64. Phospholipase A1 (phosphatidylethanolamine, n-C14:1) (periplasm)
   H2O + Phosphatidylethanolamine (ditetradec-7-enoyl, n-C14:1) → 2-Acyl-sn-glycero-3-phosphoethanolamine (n-C14:1) + H+ + Tetradecenoate (n-C14:1)  (periplasm)
   MetaNetX MNXR102976

65. Phospholipase A1 (phosphatidylethanolamine, n-C16:1) (periplasm)
   H2O + Phosphatidylethanolamine (dihexadec-9enoyl, n-C16:1) → 2-Acyl-sn-glycero-3-phosphoethanolamine (n-C16:1) + H+ + Hexadecenoate (n-C16:1)  (periplasm)
   MetaNetX MNXR102978